A KEGG organism pathway
Organism: Streptococcus thermophilus JIM 8232 (Prokaryotes > Bacteria > Bacilli > Streptococcus)
Genes are placed on KEGG's reference pathway by orthology. The organism may not use every step.
Only part of this genome's gene assignments is listed here.

[Genes]
folA (STH8232_0763): dihydrofolate reductase [K00287; EC 1.5.1.3]
mmuM (STH8232_0768): homocysteine S-methyltransferase (S-methylmethionine) [K00547; EC 2.1.1.10]
thyA (STH8232_0762): thymidylate synthase [K00560; EC 2.1.1.45]
glyA (STH8232_0947): serine hydroxymethyltransferase (serine methylase) (SHMT) [K00600; EC 2.1.2.1]
glyA-1 (STH8232_0949): serine hydroxymethyltransferase (serine methylase) (SHMT) [K00600; EC 2.1.2.1]
STH8232_2118: hypothetical protein [K01934; EC 6.3.3.2]

This pathway is Folate transport and metabolism - Streptococcus thermophilus JIM 8232.
KEGG pathway stu04981
Class: Organismal Systems > Digestive system
